# Cardiolipin Biosynthesis CL(18:1(9Z)/22:5(4Z,7Z,10Z,13Z,16Z)/22:5(4Z,7Z,10Z,13Z,16Z)/22:5(7Z,10Z,13Z,16Z,19Z)) (SMP0094653, PW095674)

Organism: Rattus norvegicus
Category: Metabolic

## Description
Cardiolipin (CL) is an important component of the inner mitochondrial membrane where it constitutes about 20% of the total lipid composition. It is essential for the optimal function of numerous enzymes that are involved in mitochondrial energy metabolism (Wikipedia). Cardiolipin biosynthesis occurs mainly in the mitochondria, but there also exists an alternative synthesis route for CDP-diacylglycerol that takes place in the endoplasmic reticulum. This second route may supplement this pathway. All membrane-localized enzymes are coloured dark green in the image. First, dihydroxyacetone phosphate (or glycerone phosphate) from glycolysis is used by the cytosolic enzyme glycerol-3-phosphate dehydrogenase [NAD(+)] to synthesize sn-glycerol 3-phosphate. Second, the mitochondrial outer membrane enzyme glycerol-3-phosphate acyltransferase esterifies an acyl-group to the sn-1 position of sn-glycerol 3-phosphate to form 1-acyl-sn-glycerol 3-phosphate (lysophosphatidic acid or LPA). Third, the enzyme 1-acyl-sn-glycerol-3-phosphate acyltransferase converts LPA into phosphatidic acid (PA or 1,2-diacyl-sn-glycerol 3-phosphate) by esterifying an acyl-group to the sn-2 position of the glycerol backbone. PA is then transferred to the inner mitochondrial membrane to continue cardiolipin synthesis. Fourth, magnesium-dependent phosphatidate cytidylyltransferase catalyzes the conversion of PA into CDP-diacylglycerol. Fifth, CDP-diacylglycerol--glycerol-3-phosphate 3-phosphatidyltransferase synthesizes phosphatidylglycerophosphate (PGP). Sixth, phosphatidylglycerophosphatase and protein-tyrosine phosphatase dephosphorylates PGP to form phosphatidylglycerol (PG). Last, cardiolipin synthase catalyzes the synthesis of cardiolipin by transferring a phosphatidyl group from a second CDP-diacylglycerol to PG. It requires a divalent metal cation cofactor.

## Proteins
Phosphatidate cytidylyltransferase (Cds2, G3V8W2); Phosphatidylglycerophosphatase and protein-tyrosine phosphatase 1 (Ptpmt1, G3V7B6); CDP-diacylglycerol--glycerol-3-phosphate 3-phosphatidyltransferase (Pgs1, D4A5W8); Cardiolipin synthase (CMP-forming) (Crls1, Q5U2V5); Glycerol-3-phosphate dehydrogenase [NAD(+)] (Gpd1l, D3ZAP9); Glycerol-3-phosphate acyltransferase 2, mitochondrial (Gpat2, D3ZI76); 1-acylglycerol-3-phosphate O-acyltransferase 1

## Metabolites
CDP-DG(18:1(9Z)/22:5(4Z,7Z,10Z,13Z,16Z)); CDP-DG(22:5(4Z,7Z,10Z,13Z,16Z)/22:5(7Z,10Z,13Z,16Z,19Z)); CL(18:1(9Z)/22:5(4Z,7Z,10Z,13Z,16Z)/22:5(4Z,7Z,10Z,13Z,16Z)/22:5(7Z,10Z,13Z,16Z,19Z)); Coenzyme A; Cytidine monophosphate; Cytidine triphosphate; Dihydroxyacetone phosphate; Glycerol 3-phosphate; Hydrogen Ion; LPA(18:1(9Z)/0:0); NAD; NADH; Oleoyl-CoA; Osbondoyl-CoA; PA(18:1(9Z)/22:5(4Z,7Z,10Z,13Z,16Z)); PG(18:1(9Z)/22:5(4Z,7Z,10Z,13Z,16Z)); PGP(18:1(9Z)/22:5(4Z,7Z,10Z,13Z,16Z)); Phosphate; Pyrophosphate; Water

## Reactions
1. NADH + Dihydroxyacetone phosphate + Hydrogen Ion => NAD + Glycerol 3-phosphate; catalysed by Glycerol-3-phosphate dehydrogenase [NAD(+)], cytoplasmic (Gpd1l)
2. Oleoyl-CoA + Glycerol 3-phosphate => Coenzyme A + LPA(18:1(9Z)/0:0); catalysed by Glycerol-3-phosphate acyltransferase 2, mitochondrial (Gpat2)
3. Osbondoyl-CoA + LPA(18:1(9Z)/0:0) => Coenzyme A + PA(18:1(9Z)/22:5(4Z,7Z,10Z,13Z,16Z)); catalysed by 1-acylglycerol-3-phosphate O-acyltransferase 1
4. Transport: PA(18:1(9Z)/22:5(4Z,7Z,10Z,13Z,16Z)) [Mitochondrial Outer Membrane] => PA(18:1(9Z)/22:5(4Z,7Z,10Z,13Z,16Z)) [Mitochondrial Inner Membrane]
5. Cytidine triphosphate + PA(18:1(9Z)/22:5(4Z,7Z,10Z,13Z,16Z)) => CDP-DG(18:1(9Z)/22:5(4Z,7Z,10Z,13Z,16Z)) + Pyrophosphate; catalysed by Phosphatidate cytidylyltransferase (Cds2); EC 2.7.7.41
6. CDP-DG(18:1(9Z)/22:5(4Z,7Z,10Z,13Z,16Z)) + Glycerol 3-phosphate => Cytidine monophosphate + PGP(18:1(9Z)/22:5(4Z,7Z,10Z,13Z,16Z)); catalysed by CDP-diacylglycerol--glycerol-3-phosphate 3-phosphatidyltransferase (Pgs1); EC 2.7.8.5
7. Water + PGP(18:1(9Z)/22:5(4Z,7Z,10Z,13Z,16Z)) => PG(18:1(9Z)/22:5(4Z,7Z,10Z,13Z,16Z)) + Phosphate; catalysed by Phosphatidylglycerophosphatase and protein-tyrosine phosphatase 1 (Ptpmt1)
8. PG(18:1(9Z)/22:5(4Z,7Z,10Z,13Z,16Z)) + CDP-DG(22:5(4Z,7Z,10Z,13Z,16Z)/22:5(7Z,10Z,13Z,16Z,19Z)) => Cytidine monophosphate + CL(18:1(9Z)/22:5(4Z,7Z,10Z,13Z,16Z)/22:5(4Z,7Z,10Z,13Z,16Z)/22:5(7Z,10Z,13Z,16Z,19Z)); catalysed by Cardiolipin synthase (CMP-forming) (Crls1)

## Linked pathways
Glycolysis via Dihydroxyacetone phosphate